iPSC_DA (opencobra/cobratoolbox): Glutathione metabolism
Organism: Homo sapiens
6 reactions and 11 genes.

- 5-L-Glutamyl-L-Alanine [extracellular space] → L-Alanine [cytosol] + 5-Oxoprolinate [cytosol]. Gamma-Glutamylcyclotransferase, encoded by GGCT.
- ATP + L-Glutamate + L-Cysteine → H+ + ADP + Orthophosphate + Gamma-L-Glutamyl-L-Cysteine in the cytosol. Gamma-Glutamylcysteine Synthetase (EC 6.3.2.2), encoded by (GCLC) and (GCLM).
- ATP + Glycine + Gamma-L-Glutamyl-L-Cysteine → H+ + ADP + Orthophosphate + Reduced Glutathione in the cytosol. Glutathione Synthetase (EC 6.3.2.3), encoded by GSS.
- Hydrogen Peroxide + 2 Reduced Glutathione → 2 H2O + Glutathione Disulfide (Oxidized Glutathione) in the cytosol. Glutathione Peroxidase, encoded by (PRDX2) or (PRDX1) or (GPX2) or (GPX1) or (PRDX1) or (GPX1) or (PRDX1) or (PRDX2) or (GPX4) or (PRDX2).
- NAD+ + 2 Reduced Glutathione ⇌ H+ + NADH + Glutathione Disulfide (Oxidized Glutathione) in the cytosol. Glutathione:NAD+ Oxidoreductase, encoded by GSR.
- Hydrogen Peroxide + 2 Reduced Glutathione → 2 H2O + Glutathione Disulfide (Oxidized Glutathione) in the mitochondrion. Glutathione Peroxidase, Mitochondria (EC 1.11.1.9), encoded by (PRDX3) or (PRDX3) or (GPX4) or (GPX1).